Cardiolipin Biosynthesis CL(a-13:0/i-21:0/a-15:0/i-20:0) (SMP0048205, PW049111)

Organism: Homo sapiens
Category: Disease

Summary
Cardiolipin (CL) is an important component of the inner mitochondrial membrane where it constitutes about 20% of the total lipid composition. It is essential for the optimal function of numerous enzymes that are involved in mitochondrial energy metabolism. (Wikipedia) Cardiolipin biosynthesis occurs mainly in the mitochondria, but there also exists an alternative synthesis route for CDP-diacylglycerol that takes place in the endoplasmic reticulum. This second route may supplement this pathway. All membrane-localized enzymes are coloured dark green in the image. First, dihydroxyacetone phosphate (or glycerone phosphate) from glycolysis is used by the cytosolic enzyme glycerol-3-phosphate dehydrogenase [NAD(+)] to synthesize sn-glycerol 3-phosphate. Second, the mitochondrial outer membrane enzyme glycerol-3-phosphate acyltransferase esterifies an acyl-group to the sn-1 position of sn-glycerol 3-phosphate to form 1-acyl-sn-glycerol 3-phosphate (lysophosphatidic acid or LPA). Third, the enzyme 1-acyl-sn-glycerol-3-phosphate acyltransferase converts LPA into phosphatidic acid (PA or 1,2-diacyl-sn-glycerol 3-phosphate) by esterifying an acyl-group to the sn-2 position of the glycerol backbone. PA is then transferred to the inner mitochondrial membrane to continue cardiolipin synthesis. Fourth, magnesium-dependent phosphatidate cytidylyltransferase catalyzes the conversion of PA into CDP-diacylglycerol. Fifth, CDP-diacylglycerol--glycerol-3-phosphate 3-phosphatidyltransferase synthesizes phosphatidylglycerophosphate (PGP). Sixth, phosphatidylglycerophosphatase and protein-tyrosine phosphatase dephosphorylates PGP to form phosphatidylglycerol (PG). Last, cardiolipin synthase catalyzes the synthesis of cardiolipin by transferring a phosphatidyl group from a second CDP-diacylglycerol to PG. It requires a divalent metal cation cofactor. Newly synthesized cardiolipins undergo remodeling, a process carried out by the enzyme tafazzin. A mutated tafazzin gene disrupts this post-synthetic remodeling and causes Barth syndrome (BTHS), an X-linked human disease (PMID: 16973164). BTHS patients seem to lack acyl specificity and consequently, many potential cardiolipin species can exist (PMID: 16226238).

Reactions and transport
1. NADH + Dihydroxyacetone phosphate + Hydrogen Ion => NAD + Glycerol 3-phosphate; enzyme: Glycerol-3-phosphate dehydrogenase [NAD(+)], cytoplasmic (GPD1)
2. Anteisotridecanoyl-CoA + Glycerol 3-phosphate => Coenzyme A + LPA(a-13:0/0:0); enzyme: Glycerol-3-phosphate acyltransferase 1, mitochondrial (GPAM)
3. Isoheneicosanoyl-CoA + LPA(a-13:0/0:0) => Coenzyme A + PA(a-13:0/i-21:0); enzyme: 1-acyl-sn-glycerol-3-phosphate acyltransferase epsilon (AGPAT5)
4. Cytidine triphosphate + PA(a-13:0/i-21:0) => CDP-DG(a-13:0/i-21:0) + Pyrophosphate; enzyme: Phosphatidate cytidylyltransferase 2 (CDS2); EC 2.7.7.41
5. CDP-DG(a-13:0/i-21:0) + Glycerol 3-phosphate => Cytidine monophosphate + PGP(a-13:0/i-21:0); enzyme: CDP-diacylglycerol--glycerol-3-phosphate 3-phosphatidyltransferase, mitochondrial (PGS1); EC 2.7.8.5
6. PGP(a-13:0/i-21:0) + Water => PG(a-13:0/i-21:0) + Phosphate; enzyme: Phosphatidylglycerophosphatase and protein-tyrosine phosphatase 1 (PTPMT1)
7. PG(a-13:0/i-21:0) + CDP-DG(a-15:0/i-20:0) => Cytidine monophosphate + CL(a-13:0/i-21:0/a-15:0/i-20:0); enzyme: Cardiolipin synthase (CRLS1)

Linked pathways
Glycolysis via Dihydroxyacetone phosphate

Proteins
Phosphatidate cytidylyltransferase 2 (CDS2, O95674); Cardiolipin synthase (CRLS1, Q9UJA2); CDP-diacylglycerol--glycerol-3-phosphate 3-phosphatidyltransferase, mitochondrial (PGS1, Q32NB8); Glycerol-3-phosphate acyltransferase 1, mitochondrial (GPAM, Q9HCL2); Glycerol-3-phosphate dehydrogenase [NAD(+)], cytoplasmic (GPD1, P21695); Phosphatidylglycerophosphatase and protein-tyrosine phosphatase 1 (PTPMT1, Q8WUK0); 1-acyl-sn-glycerol-3-phosphate acyltransferase epsilon (AGPAT5, Q9NUQ2)

Metabolites
Anteisotridecanoyl-CoA; CDP-DG(a-13:0/i-21:0); CDP-DG(a-15:0/i-20:0); CL(a-13:0/i-21:0/a-15:0/i-20:0); Coenzyme A; Cytidine monophosphate; Cytidine triphosphate; Dihydroxyacetone phosphate; Glycerol 3-phosphate; Hydrogen Ion; Isoheneicosanoyl-CoA; LPA(a-13:0/0:0); NAD; NADH; PA(a-13:0/i-21:0); PG(a-13:0/i-21:0); PGP(a-13:0/i-21:0); Phosphate; Pyrophosphate; Water

References
PMID 16678169, PMID 21173190, PMID 22409430, PMID 18238778, PMID 16460752, PMID 24549054, PMID 7772607, PMID 14702039, PMID 17974005